A KEGG organism pathway
Organism: Listeria monocytogenes ATCC 19117 (serotype 4d) (Prokaryotes > Bacteria > Bacilli > Listeria)
Derived from the reference map by orthology, which does not show that the pathway is active here.

Reactions
- 1D-myo-Inositol 3-phosphate => myo-Inositol. 1D-myo-Inositol 3-phosphate + H2O <=> myo-Inositol + Orthophosphate (R01187, EC 3.1.3.25). Catalysed by myo-inositol-1(or 4)-monophosphatase: LMOATCC19117_1084.
- 1-Phosphatidyl-D-myo-inositol => Inositol 1-phosphate. 1-Phosphatidyl-D-myo-inositol + H2O <=> Inositol 1-phosphate + 1,2-Diacyl-sn-glycerol (R03332, EC 3.1.4.3, 4.6.1.13). Catalysed by phospholipase C: plcB (LMOATCC19117_0213); 1-phosphatidylinositol phosphodiesterase: plcA (LMOATCC19117_0209).
- Inositol 1-phosphate => myo-Inositol. Inositol 1-phosphate + H2O <=> myo-Inositol + Orthophosphate (R01185, EC 3.1.3.25). Catalysed by myo-inositol-1(or 4)-monophosphatase: LMOATCC19117_1084.
- 3D-3,5/4-Trihydroxycyclohexane-1,2-dione => 5-Deoxy-D-glucuronate. 3D-3,5/4-Trihydroxycyclohexane-1,2-dione + H2O <=> 5-Deoxy-D-glucuronate (R08603, EC 3.7.1.22). Catalysed by 3D-(3,5/4)-trihydroxycyclohexane-1,2-dione acylhydrolase (decyclizing): iolD (LMOATCC19117_0404).
- 5-Deoxy-D-glucuronate <=> 2-Deoxy-5-keto-D-gluconic acid (R08503, EC 5.3.1.30). Catalysed by 5-deoxy-glucuronate isomerase: iolB (LMOATCC19117_0402).
- 2-Deoxy-5-keto-D-gluconic acid => 2-Deoxy-5-keto-D-gluconic acid 6-phosphate. 2-Deoxy-5-keto-D-gluconic acid + ATP <=> 2-Deoxy-5-keto-D-gluconic acid 6-phosphate + ADP (R05661, EC 2.7.1.92). Catalysed by 5-dehydro-2-deoxygluconokinase: iolC (LMOATCC19117_0403).
- 2-Deoxy-5-keto-D-gluconic acid 6-phosphate => Glycerone phosphate + 3-Oxopropanoate. 2-Deoxy-5-keto-D-gluconic acid 6-phosphate <=> 3-Oxopropanoate + Glycerone phosphate (R05378, EC 4.1.2.29). Catalysed by 6-phospho-5-dehydro-2-deoxy-D-gluconate aldolase: fbaA (LMOATCC19117_2565).
- 3-Oxopropanoate => Acetyl-CoA. 3-Oxopropanoate + CoA + NAD+ <=> Acetyl-CoA + CO2 + NADH + H+ (R00705, EC 1.2.1.18, 1.2.1.27). Catalysed by malonate-semialdehyde dehydrogenase (acetylating) / methylmalonate-semialdehyde dehydrogenase: iolA (LMOATCC19117_0401).
- 3-Oxopropanoate => Acetyl-CoA. 3-Oxopropanoate + CoA + NADP+ <=> Acetyl-CoA + CO2 + NADPH + H+ (R00706, EC 1.2.1.18). Catalysed by malonate-semialdehyde dehydrogenase (acetylating) / methylmalonate-semialdehyde dehydrogenase: iolA.
- Glycerone phosphate => D-Glyceraldehyde 3-phosphate. D-Glyceraldehyde 3-phosphate <=> Glycerone phosphate (R01015, EC 5.3.1.1). Catalysed by triosephosphate isomerase (TIM): tpiA-1 (LMOATCC19117_0371), tpi (LMOATCC19117_2466).
- myo-Inositol 4-phosphate => myo-Inositol. myo-Inositol 4-phosphate + H2O <=> myo-Inositol + Orthophosphate (R01186, EC 3.1.3.25). Catalysed by myo-inositol-1(or 4)-monophosphatase: LMOATCC19117_1084.

The pathway described above: Inositol phosphate metabolism - Listeria monocytogenes ATCC 19117 (serotype 4d)
KEGG pathway lmoa00562
Class: Metabolism > Carbohydrate metabolism
